Purine synthesis in Klebsiella pneumoniae VAKPC269
Subsystem of AGORA2 Klebsiella pneumoniae VAKPC269, a genome-scale metabolic model of Klebsiella pneumoniae VAKPC269, version 2.01. It holds 13 reactions and 14 genes.
Reactions are grouped by the subsystem they have in other AGORA2 strains.

1. adenylsuccinate lyase, EC 4.3.2.2
   N6-(1,2-Dicarboxyethyl)-AMP <=> AMP + Fumarate  (cytoplasm)
   Genes: WP_004150804.1 or HK43_RS24005 or HK43_RS24005 or WP_004150804.1

2. adenylosuccinate lyase, EC 4.3.2.2
   (S)-2-[5-Amino-1-(5-phospho-D-ribosyl)imidazole-4-carboxamido]succinate <=> 5-Amino-1-(5-Phospho-D-ribosyl)imidazole-4-carboxamide + Fumarate  (cytoplasm)
   Genes: HK43_RS24005 or WP_004150804.1 or HK43_RS24005 or WP_004150804.1

3. Phosphoribosylaminoimidazolecarboxamide Formyltransferase, EC 2.1.2.3
   10-Formyltetrahydrofolate + 5-Amino-1-(5-Phospho-D-ribosyl)imidazole-4-carboxamide <=> 5-Formamido-1-(5-phospho-D-ribosyl)imidazole-4-carboxamide + 5,6,7,8-Tetrahydrofolate  (cytoplasm)
   Genes: 1284826.3.3050_12.peg

4. IMP Cyclohydrolase, EC 2.1.2.3, 3.5.4.10
   H2O + IMP <=> 5-Formamido-1-(5-phospho-D-ribosyl)imidazole-4-carboxamide  (cytoplasm)
   Genes: 1284826.3.3050_12.peg

5. Glutamine Phosphoribosyldiphosphate Amidotransferase, EC 2.4.2.14
   L-glutamine + H2O + 5-Phospho-alpha-D-ribose 1-diphosphate => L-glutamate + Diphosphate + 5-Phospho-beta-D-ribosylamine  (cytoplasm)
   Genes: 1284826.3.4719.peg

6. phosphoribosylglycinamide synthetase, EC 6.3.4.13
   ATP + Glycine + 5-Phospho-beta-D-ribosylamine => ADP + N1-(5-Phospho-D-ribosyl)glycinamide + H+ + phosphate  (cytoplasm)
   Genes: 1284826.3.3051.peg

7. phosphoribosylglycinamide formyltransferase, irreversible, EC 2.1.2.2
   10-Formyltetrahydrofolate + N1-(5-Phospho-D-ribosyl)glycinamide => N2-Formyl-N1-(5-phospho-D-ribosyl)glycinamide + H+ + 5,6,7,8-Tetrahydrofolate  (cytoplasm)
   Genes: 1284826.3.2352_3.peg or 1284826.3.2514_4.peg

8. Phosphoribosylformylglycinamidine Synthase, EC 6.3.5.3
   ATP + N2-Formyl-N1-(5-phospho-D-ribosyl)glycinamide + L-glutamine + H2O => ADP + 2-(Formamido)-N1-(5-phospho-D-ribosyl)acetamidine + L-glutamate + H+ + phosphate  (cytoplasm)
   Genes: 1284826.3.4483_5_6.peg or 1284826.3.4483_5_6.peg

9. phosphoribosylaminoimidazole synthase, EC 6.3.3.1
   ATP + 2-(Formamido)-N1-(5-phospho-D-ribosyl)acetamidine => ADP + 5-amino-1-(5-phospho-D-ribosyl)imidazole + 2 H+ + phosphate  (cytoplasm)
   Genes: 1284826.3.2351_8.peg

10. Phosphoribosylaminoimidazole carboxylase, EC 4.1.1.21
   5-amino-1-(5-phospho-D-ribosyl)imidazole + ATP + Bicarbonate => 5-amino-1-(5-phospho-D-ribosyl)imidazole-4-carboxylate + ADP + H+ + phosphate  (cytoplasm)
   Genes: 1284826.3.4103_15.peg

11. phosphoribosylaminoimidazolesuccinocarboxamide synthase, EC 6.3.2.6
   5-amino-1-(5-phospho-D-ribosyl)imidazole-4-carboxylate + L-aspartate + ATP => (S)-2-[5-Amino-1-(5-phospho-D-ribosyl)imidazole-4-carboxamido]succinate + ADP + H+ + phosphate  (cytoplasm)
   Genes: 1284826.3.2336_10.peg

12. GAR transformylase-T, EC 2.1.2.-
   ATP + Formate + N1-(5-Phospho-D-ribosyl)glycinamide => ADP + N2-Formyl-N1-(5-phospho-D-ribosyl)glycinamide + H+ + phosphate  (cytoplasm)
   Genes: WP_002911418.1 or HK43_RS13285

13. Insosine Kinase, EC 2.7.1.73
   ATP + Inosine => ADP + H+ + IMP  (cytoplasm)
   Genes: HK43_RS05335

Genes: WP_004150804.1, HK43_RS24005, 1284826.3.3050_12.peg, 1284826.3.4103_15.peg, 1284826.3.2352_3.peg, 1284826.3.2514_4.peg, WP_002911418.1, HK43_RS13285, 1284826.3.4719.peg, HK43_RS05335, 1284826.3.3051.peg, 1284826.3.2351_8.peg, 1284826.3.2336_10.peg, 1284826.3.4483_5_6.peg